One subsystem of PlantCoreMetabolism v1.3.0 (cropsinsilico/ODE_FBA_Photosynthesis2021), a genome-scale metabolic model of an organism or community that the file does not name: 5 reactions and 16 genes.

reaction | equation | compartment | EC | gene rule | PMID
RXN-1826:starch phosphorylase | STARCH + Pi -> GLC-1-P | plastid | 2.4.1.1 | - | -
PHOSPHOGLUCMUT-RXN:|Phosphoglucomutase| | GLC-1-P <-> GLC-6-P | plastid | 5.4.2.2 | Glyma.10G210700 or Glyma.03G046100 or Glyma.20G179900 or Glyma.20G018000 or Glyma.03G042000 | -
PHOSPHOGLUCMUT-RXN:|Phosphoglucomutase| | GLC-1-P <-> GLC-6-P | cytoplasm | 5.4.2.2 | Glyma.03G042000 or Glyma.05G237000 | -
RXN-1827:NIL | 2 STARCH + H2O -> MALTOSE | plastid | 3.2.1.2 | Glyma.09G168300 or Glyma.13G215000 or Glyma.15G098100 or Glyma.05G068000 or Glyma.05G219200 or Glyma.17G150100 or Glyma.01G203400 or Glyma.11G039400 or Glyma.16G217900 or Glyma.08G025500 | -
RXN-2141:NIL | MALTOSE + H2O -> 2 beta-D-Glucose | plastid | 3.2.1.20 | - | -

Subsystem: starchdegradation